One subsystem of Lactobacillus plantarum strain NRCC1 (Tjmoutinho/Lactobacillus), a genome-scale metabolic model of Lactiplantibacillus plantarum: 15 reactions and 19 genes.
The model file names no subsystems; reactions are grouped by the subsystem or pathway that their identifiers have in BiGG, VMH, KEGG or MetaCyc, so a group may be only a fragment of its pathway.

- UDP-glucose <-> UDP-galactose in the cytosol. UDPglucose 4-epimerase (EC 5.1.3.2), encoded by 1590_._263_._peg_._1733 or 1590_._263_._peg_._2840 or 1590_._263_._peg_._571 or 1590_._263_._peg_._964.
- UTP + D-Galactose 1-phosphate <-> PPi + UDP-galactose in the cytosol. UTP:alpha-D-galactose-1-phosphate uridylyltransferase (EC 2.7.7.10), encoded by 1590_._263_._peg_._1470 or 1590_._263_._peg_._2839.
- 6-Phospho-D-galactose <-> D-Tagatose 6-phosphate in the cytosol. D-Galactose 6-phosphate ketol-isomerase (EC 5.3.1.26), encoded by 1590_._263_._peg_._2901.
- UTP + D-Tagatose 6-phosphate <-> UDP + H+ + D-Tagatose 1,6-biphosphate in the cytosol. UTP:D-Tagatose 6-phosphate 1-phosphotransferase (EC 2.7.1.11), encoded by 1590_._263_._peg_._1057 or 1590_._263_._peg_._824.
- CTP + D-Tagatose 6-phosphate <-> H+ + CDP + D-Tagatose 1,6-biphosphate in the cytosol. CTP:D-Tagatose 6-phosphate 1-phosphotransferase (EC 2.7.1.11), encoded by 1590_._263_._peg_._1057 or 1590_._263_._peg_._824.
- ATP + D-Tagatose 6-phosphate <-> ADP + H+ + D-Tagatose 1,6-biphosphate in the cytosol. ATP:D-tagatose-6-phosphate 1-phosphotransferase (EC 2.7.1.11, 2.7.1.144, 2.7.1.56), encoded by 1590_._263_._peg_._1724 or 1590_._263_._peg_._1550 or (1590_._263_._peg_._1057 or 1590_._263_._peg_._824) or 1590_._263_._peg_._2841.
- ITP + D-Tagatose 6-phosphate <-> H+ + IDP + D-Tagatose 1,6-biphosphate in the cytosol. ITP:D-Tagatose 6-phosphate 1-phosphotransferase (EC 2.7.1.11), encoded by 1590_._263_._peg_._1057 or 1590_._263_._peg_._824.
- NAD + Galactitol 1-phosphate <-> NADH + H+ + D-Tagatose 6-phosphate in the cytosol. Galactitol-1-phosphate:NAD oxidoreductase (EC 1.1.1.-, 1.1.1.251), encoded by 1590_._263_._peg_._2893 or 1590_._263_._peg_._2893.
- H2O + Stachyose -> Galactose + Melitose in the cytosol. a-galactosidase (stachyose) (EC 3.2.1.22), encoded by 1590_._263_._peg_._2844.
- H2O + Melibiose <-> D-Glucose + Galactose in the cytosol. melibiose galactohydrolase (EC 3.2.1.22), encoded by 1590_._263_._peg_._2844.
- ATP + Galactose <-> ADP + H+ + D-Galactose 1-phosphate in the cytosol. ATP:D-galactose 1-phosphotransferase (EC 2.7.1.6), encoded by 1590_._263_._peg_._2841.
- H2O + Melitose -> Sucrose + Galactose in the cytosol. Raffinose galactohydrolase (EC 3.2.1.22), encoded by 1590_._263_._peg_._2844.
- H2O + Sucrose -> D-Glucose + D-Fructose in the cytosol. sucrose glucohydrolase (EC 3.2.1.10, 3.2.1.20, 3.2.1.48), encoded by (1590_._263_._peg_._148 or 1590_._263_._peg_._163 or 1590_._263_._peg_._166) or 1590_._263_._peg_._2958.
- 2-Dehydro-3-deoxy-D-galactonate 6-phosphate <-> Pyruvate + Glyceraldehyde3-phosphate in the cytosol. 2-dehydro-3-deoxy-D-galactonate-6-phosphate D-glyceraldehyde-3-phosphate-lyase (pyruvate-forming) (EC 4.1.2.21, 4.1.2.55), encoded by 1590_._263_._peg_._2692.
- H2O + Manninotriose -> Galactose + Melibiose in the cytosol. rxn03838 (EC 3.2.1.22), encoded by 1590_._263_._peg_._2844.

Genes: 1590_._263_._peg_._1057, 1590_._263_._peg_._824, 1590_._263_._peg_._1724, 1590_._263_._peg_._1550, 1590_._263_._peg_._2841, 1590_._263_._peg_._1733, 1590_._263_._peg_._2840, 1590_._263_._peg_._571, 1590_._263_._peg_._964, 1590_._263_._peg_._148, 1590_._263_._peg_._163, 1590_._263_._peg_._166, 1590_._263_._peg_._2958, 1590_._263_._peg_._2901, 1590_._263_._peg_._2844, 1590_._263_._peg_._2893, 1590_._263_._peg_._1470, 1590_._263_._peg_._2839, 1590_._263_._peg_._2692

Subsystem: Galactose metabolism